Vitamin D metabolism in an organism or community that the file does not name
Subsystem of workspaceWorkingMsiModel25Aug (franciscozorrilla/Chalmers-iGEM2018), a genome-scale metabolic model of an organism or community that the file does not name. It holds 12 reactions.

1. HMR 2114
   m02805c => m03142c

2. HMR_2115, EC 1.14.13.-, 1.14.13.159
   m02039c + m02555c + m02630c + m03142c => m01415c + m02040c + m02554c

3. HMR_2129, EC 1.14.13.-
   m01415c + m02039c + m02555c + m02630c => m00608c + m02040c + m02554c

4. HMR_2131, EC 1.14.13.-
   m00608c + m02039c + m02553c + m02630c => m00607c + m02040c + m02552c

5. HMR_2133, EC 1.14.13.-
   m00607c + m02630c => m00621c + m02041c

6. HMR_2135, EC 1.14.13.-
   m00621c + m02630c => m00622c + m02041c

7. HMR_2138, EC 1.14.13.126
   m01415c + m02039c + m02555c + m02630c => m00035c + m02040c + m02554c

8. HMR_2139, EC 1.14.13.126
   m00035c + m02039c + m02553c + m02630c => m01416c + m02040c + m02552c

9. HMR_2142, EC 1.14.13.-
   m01416c + m02555c + m02630c => m00612c + m02039c + m02040c + m02554c

10. HMR_2144, EC 1.14.13.-
   m00612c + m02039c + m02555c + m02630c => m00611c + m02040c + m02554c

11. HMR_7996, EC 1.14.13.15
   m02039c + m02555c + m02630c + m03141c => m00620m + m02040c + m02554c

12. HMR_8006
   m00035c + m02039c + m02555c + m02630c => m01416c + m02040c + m02554c